Purine and Pyrimidine Biosynthesis in an organism or community that the file does not name
Subsystem of SRR9274743.asm1 (Gibbons-Lab/2021_microbiome_course_data), a genome-scale metabolic model of an organism or community that the file does not name. It holds 28 reactions and 32 genes.
The model file names no subsystems; reactions are grouped by the subsystem or pathway that their identifiers have in BiGG, VMH, KEGG or MetaCyc, so a group may be only a fragment of its pathway.

1. Adenylosuccinate synthase, EC 6.3.4.4
   L-Aspartate + GTP + IMP -> N6-(1,2-Dicarboxyethyl)-AMP + GDP + 2 H+ + Phosphate  (cytosol)
   Genes: k141_860_11

2. Adenylsuccinate lyase, EC 4.3.2.2
   N6-(1,2-Dicarboxyethyl)-AMP <-> AMP + Fumarate  (cytosol)
   Genes: k141_619_9

3. Adenylosuccinate lyase, EC 4.3.2.2
   (S)-2-[5-Amino-1-(5-phospho-D-ribosyl)imidazole-4-carboxamido]succinate <-> 5-Amino-1-(5-Phospho-D-ribosyl)imidazole-4-carboxamide + Fumarate  (cytosol)
   Genes: k141_619_9

4. Phosphoribosylaminoimidazolecarboxamide formyltransferase, EC 2.1.2.3
   10-Formyltetrahydrofolate + 5-Amino-1-(5-Phospho-D-ribosyl)imidazole-4-carboxamide <-> 5-Formamido-1-(5-phospho-D-ribosyl)imidazole-4-carboxamide + 5,6,7,8-Tetrahydrofolate  (cytosol)
   Genes: k141_1881_11 or k141_619_75

5. IMP cyclohydrolase, EC 2.1.2.3, 3.5.4.10
   H2O + IMP <-> 5-Formamido-1-(5-phospho-D-ribosyl)imidazole-4-carboxamide  (cytosol)
   Genes: k141_1881_11 or k141_619_75

6. Phosphoribosylglycinamide formyltransferase, EC 2.1.2.2
   10-Formyltetrahydrofolate + N1-(5-Phospho-D-ribosyl)glycinamide <-> N2-Formyl-N1-(5-phospho-D-ribosyl)glycinamide + H+ + 5,6,7,8-Tetrahydrofolate  (cytosol)
   Genes: k141_1259_76 or k141_14_10 or k141_2010_25 or k141_895_24

7. Phosphoribosylformylglycinamidine synthase, EC 6.3.5.3
   ATP + N2-Formyl-N1-(5-phospho-D-ribosyl)glycinamide + L-Glutamine + H2O -> ADP + 2-(Formamido)-N1-(5-phospho-D-ribosyl)acetamidine + L-Glutamate + 2 H+ + Phosphate  (cytosol)
   Genes: k141_1357_28

8. Phosphoribosylaminoimidazole synthase, EC 6.3.3.1
   ATP + 2-(Formamido)-N1-(5-phospho-D-ribosyl)acetamidine -> ADP + 5-amino-1-(5-phospho-D-ribosyl)imidazole + H+ + Phosphate  (cytosol)
   Genes: k141_895_24

9. Phosphoribosylaminoimidazole carboxylase, EC 6.3.4.18
   5-amino-1-(5-phospho-D-ribosyl)imidazole + ATP + Bicarbonate -> 5-phosphoribosyl-5-carboxyaminoimidazole + ADP + H+ + Phosphate  (cytosol)
   Genes: k141_1259_76 or k141_721_30

10. Phosphoribosylaminoimidazole carboxylase (mutase rxn), EC 5.4.99.18
   5-amino-1-(5-phospho-D-ribosyl)imidazole-4-carboxylate <-> 5-phosphoribosyl-5-carboxyaminoimidazole  (cytosol)
   Genes: k141_721_30

11. Fumarate dependent DHORD, EC 1.3.98.1
   (S)-Dihydroorotate + Fumarate -> Orotate + Succinate  (cytosol)
   Genes: k141_14_29 or k141_828_4

12. Orotate phosphoribosyltransferase, EC 2.4.2.10
   Orotidine 5'-phosphate + Diphosphate <-> Orotate + 5-Phospho-alpha-D-ribose 1-diphosphate  (cytosol)
   Genes: k141_143_85

13. Glutamine phosphoribosyldiphosphate amidotransferase, EC 2.4.2.14
   L-Glutamine + H2O + 5-Phospho-alpha-D-ribose 1-diphosphate -> L-Glutamate + Diphosphate + 5-Phospho-beta-D-ribosylamine  (cytosol)
   Genes: k141_14_164 or k141_351_7

14. Phosphoribosylglycinamide synthase, EC 6.3.4.13
   ATP + Glycine + 5-Phospho-beta-D-ribosylamine <-> ADP + N1-(5-Phospho-D-ribosyl)glycinamide + H+ + Phosphate  (cytosol)
   Genes: k141_895_24

15. GAR transformylase-T, EC 2.1.2.-
   ATP + Formate + N1-(5-Phospho-D-ribosyl)glycinamide -> ADP + N2-Formyl-N1-(5-phospho-D-ribosyl)glycinamide + H+ + Phosphate  (cytosol)
   Genes: k141_1259_76 or k141_2010_25

16. Aspartate carbamoyltransferase, EC 2.1.3.2
   L-Aspartate + Carbamoyl phosphate -> N-Carbamoyl-L-aspartate + H+ + Phosphate  (cytosol)
   Genes: k141_14_162 or k141_828_32 or (k141_1192_15 and k141_828_32)

17. Dihydroorotase, EC 3.5.2.3
   (S)-Dihydroorotate + H2O <-> N-Carbamoyl-L-aspartate + H+  (cytosol)
   Genes: k141_1192_15 or k141_14_162 or k141_1815_14

18. CTP synthase (glutamine), EC 6.3.4.2
   ATP + L-Glutamine + H2O + UTP -> ADP + CTP + L-Glutamate + 2 H+ + Phosphate  (cytosol)
   Genes: k141_828_46

19. Dihydoorotic acid dehydrogenase (quinone8)
   (S)-Dihydroorotate + Ubiquinone-8 -> Orotate + Ubiquinol-8  (cytosol)
   Genes: k141_828_5 or (k141_828_4 and k141_828_5)

20. Dihydroorotic acid (menaquinone-8)
   (S)-Dihydroorotate + Menaquinone 8 -> Menaquinol 8 + Orotate  (cytosol)
   Genes: k141_828_4 and k141_828_5

21. Dihydoorotic acid dehydrogenase  irreversible, EC 1.3.99.11
   (S)-Dihydroorotate + O2 -> Hydrogen peroxide + Orotate  (cytosol)
   Genes: k141_828_4 and k141_828_5

22. IMP dehydrogenase, EC 1.1.1.205
   H2O + IMP + Nicotinamide adenine dinucleotide -> H+ + Nicotinamide adenine dinucleotide - reduced + Xanthosine 5'-phosphate  (cytosol)
   Genes: k141_475_32 or k141_661_76

23. GMP synthase, EC 6.3.5.2
   ATP + Ammonium + Xanthosine 5'-phosphate -> AMP + GMP + 2 H+ + Diphosphate  (cytosol)
   Genes: k141_1849_44 or k141_1849_45

24. Guanylate kinase  GMPdATP, EC 2.7.4.8
   DATP + GMP <-> DADP + GDP  (cytosol)
   Genes: k141_619_28

25. GMP synthase, EC 6.3.5.2
   ATP + L-Glutamine + H2O + Xanthosine 5'-phosphate -> AMP + L-Glutamate + GMP + 2 H+ + Diphosphate  (cytosol)
   Genes: k141_1849_44 or k141_1849_45

26. Orotidine-5'-phosphate decarboxylase, EC 4.1.1.23
   H+ + Orotidine 5'-phosphate -> CO2 + UMP  (cytosol)
   Genes: k141_1357_11

27. Phosphoribosylaminoimidazolesuccinocarboxamide synthase, EC 6.3.2.6
   5-amino-1-(5-phospho-D-ribosyl)imidazole-4-carboxylate + L-Aspartate + ATP -> (S)-2-[5-Amino-1-(5-phospho-D-ribosyl)imidazole-4-carboxamido]succinate + ADP + H+ + Phosphate  (cytosol)
   Genes: k141_559_67

28. YUMP synthetase
   Alpha-D-Ribose 5-phosphate + Uracil <-> H2O + Pseudouridine 5 phosphate  (cytosol)
   Genes: k141_2132_71 or k141_559_64 or (k141_619_10 and k141_866_82)